Organism: Saccharomyces cerevisiae S288C
Source: YMDB

## Reactions of these enzymes among the pathway's metabolites
1. PA(10:0/10:0) + Hydrogen Ion + Cytidine triphosphate => Pyrophosphate + CDP-DG(10:0/10:0); enzyme: Phosphatidate cytidylyltransferase (CDS1), Phosphatidate cytidylyltransferase, mitochondrial (TAM41)
2. CDP-DG(10:0/10:0) + Glycerol 3-phosphate => PGP(10:0/10:0) + hydron + Cytidine monophosphate; enzyme: CDP-diacylglycerol--glycerol-3-phosphate 3-phosphatidyltransferase (PGS1)
3. PGP(10:0/10:0) + water => phosphate + PG(10:0/10:0); enzyme: Phosphatidylglycerophosphatase GEP4, mitochondrial (GEP4)
4. PG(10:0/10:0) + CDP-DG(14:1(9Z)/26:1(11Z)) => Cytidine monophosphate + Hydrogen Ion + CL(10:0/10:0/14:1(9Z)/26:1(11Z)); enzyme: Cardiolipin synthase (CRD1)
5. CL(10:0/10:0/14:1(9Z)/26:1(11Z)) => 1-MLCL(0:0/10:0/10:0/14:1(9Z)); enzyme: Cld1p (N1P9W4)
6. 2-MLCL(10:0/10:0/14:1(9Z)/0:0) => CL(10:0/10:0/14:1(9Z)/26:1(11Z)); enzyme: Taz1p (N1NWI7)

## Proteins
Probable 1-acyl-sn-glycerol-3-phosphate acyltransferase (SLC1, YDL052C, P33333); Glycerol-3-phosphate O-acyltransferase 1 (GPT1, YBL011W, P32784); Glycerol-3-phosphate O-acyltransferase 2 (GPT2, YKR067W, P36148); Lysophospholipid acyltransferase (ALE1, YOR175C, Q08548); CDP-diacylglycerol--glycerol-3-phosphate 3-phosphatidyltransferase (PGS1, YCL004W, P25578); Phosphatidate cytidylyltransferase (CDS1, YBR029C, P38221); Cardiolipin synthase (CRD1, YDL142C, Q07560); Lipase 5 (TGL5, YOR081C, Q12043); Lipase 4 (TGL4, YKR089C, P36165); Phosphatidylglycerophosphatase GEP4, mitochondrial (GEP4, YHR100C, P38812); Taz1p (N1NWI7); Cld1p (N1P9W4); Mitochondrial distribution and morphology protein 35 (MDM35, YKL053C-A, O60200); Mitochondrial distribution and morphology protein 10 (MDM10, YAL010C, P18409); Maintenance of mitochondrial morphology protein 1 (MMM1, YLL006W, P41800); Mitochondrial distribution and morphology protein 34 (MDM34, YGL219C, P53083); Phosphatidate cytidylyltransferase, mitochondrial (TAM41, YGR046W, P53230); Protein UPS1, mitochondrial (UPS1, YLR193C, Q05776); Lysophosphatidic acid:oleoyl-CoA acyltransferase 1 (LOA1, YPR139C, Q06508); Mitochondrial distribution and morphology protein 12 (MDM12, YOL009C, Q92328)

## Metabolites
Coenzyme A; Glycerol 3-phosphate; Pyrophosphate; LPA(16:0/0:0); Cytidine triphosphate; Palmityl-CoA; Dihydroxyacetone phosphate; Cytidine monophosphate; NADPH; NADP; hexadec-2-enoyl-CoA; palmitoyl-CoA; hydron; water; phosphate; PA(16:0/16:1(9Z)); CL(10:0/10:0/14:1(9Z)/26:1(11Z)); 1-MLCL(0:0/10:0/10:0/14:1(9Z)); 2-MLCL(10:0/10:0/14:1(9Z)/0:0); CDP-DG(10:0/10:0); CDP-DG(14:1(9Z)/26:1(11Z)); PA(10:0/10:0); Glycerone phosphate; PG(10:0/10:0); PGP(10:0/10:0)

Pathway: Cardiolipin Biosynthesis CL(10:0/10:0/14:1(9Z)/26:1(11Z)) (PW003523)